# Cardiolipin Biosynthesis CL(i-15:0/19:0/22:0/i-24:0) (PW334002)

Organism: Mus musculus
Category: Metabolic
Propagated by homology from PW247550

## Description
Cardiolipin (CL) is an important component of the inner mitochondrial membrane where it constitutes about 20% of the total lipid composition. It is essential for the optimal function of numerous enzymes that are involved in mitochondrial energy metabolism (Wikipedia). Cardiolipin biosynthesis occurs mainly in the mitochondria, but there also exists an alternative synthesis route for CDP-diacylglycerol that takes place in the endoplasmic reticulum. This second route may supplement this pathway. All membrane-localized enzymes are coloured dark green in the image. First, dihydroxyacetone phosphate (or glycerone phosphate) from glycolysis is used by the cytosolic enzyme glycerol-3-phosphate dehydrogenase [NAD(+)] to synthesize sn-glycerol 3-phosphate. Second, the mitochondrial outer membrane enzyme glycerol-3-phosphate acyltransferase esterifies an acyl-group to the sn-1 position of sn-glycerol 3-phosphate to form 1-acyl-sn-glycerol 3-phosphate (lysophosphatidic acid or LPA). Third, the enzyme 1-acyl-sn-glycerol-3-phosphate acyltransferase converts LPA into phosphatidic acid (PA or 1,2-diacyl-sn-glycerol 3-phosphate) by esterifying an acyl-group to the sn-2 position of the glycerol backbone. PA is then transferred to the inner mitochondrial membrane to continue cardiolipin synthesis. Fourth, magnesium-dependent phosphatidate cytidylyltransferase catalyzes the conversion of PA into CDP-diacylglycerol. Fifth, CDP-diacylglycerol--glycerol-3-phosphate 3-phosphatidyltransferase synthesizes phosphatidylglycerophosphate (PGP). Sixth, phosphatidylglycerophosphatase and protein-tyrosine phosphatase dephosphorylates PGP to form phosphatidylglycerol (PG). Last, cardiolipin synthase catalyzes the synthesis of cardiolipin by transferring a phosphatidyl group from a second CDP-diacylglycerol to PG. It requires a divalent metal cation cofactor.

## Reactions among these elements
1. Dihydroxyacetone phosphate + NADH => Glycerol 3-phosphate + NAD; catalyst: Glycerol-3-phosphate dehydrogenase [NAD(+)], cytoplasmic (Gpd1)
2. Isopentadecanoyl-CoA + Glycerol 3-phosphate => Coenzyme A + LysoPA(i-15:0/0:0); catalyst: Glycerol-3-phosphate acyltransferase

## Proteins
Glycerol-3-phosphate dehydrogenase [NAD(+)], cytoplasmic (Gpd1, P13707); Glycerol-3-phosphate dehydrogenase [NAD(+)], cytoplasmic (Gpd1, Q5DTS5); 1-Acyl-sn-glycerol-3-phosphate acyltransferase epsilon (Agpat5, Q9D1E8); 1-acyl-sn-glycerol-3-phosphate acyltransferase epsilon (Agpat5, Q8CGN6); Phosphatidate cytidylyltransferase 2 (Cds2, Q99L43); Phosphatidate cytidylyltransferase 2 (Cds2, Q6NSU1); CDP-diacylglycerol--glycerol-3-phosphate 3-phosphatidyltransferase, mitochondrial (Pgs1, Q8BHF7); CDP-diacylglycerol--glycerol-3-phosphate 3-phosphatidyltransferase, mitochondrial (Pgs1, Q8R4R7); Phosphatidylglycerophosphatase and protein-tyrosine phosphatase 1 (Ptpmt1, Q66GT5); Phosphatidylglycerophosphatase and protein-tyrosine phosphatase 1 (Ptpmt1, Q9D622); Glycerol-3-phosphate acyltransferase; Cardiolipin synthase

## Genes in the diagram
Gpam, Crls1

## Metabolites
Coenzyme A; Cytidine monophosphate; Cytidine triphosphate; Dihydroxyacetone phosphate; Glycerol 3-phosphate; Hydrogen Ion; Isopentadecanoyl-CoA; LysoPA(i-15:0/0:0); NAD; NADH; Nonadecanoyl-CoA; PG(16:0/16:0); Phosphate; Pyrophosphate; Water